O-glycan degradation in Clostridioides difficile 6503
Subsystem of AGORA2 Clostridioides difficile 6503, a genome-scale metabolic model of Clostridioides difficile 6503, version 2.01. It holds 5 reactions and 7 genes.

1. GD1b synthase
   CMP-N-acetyl-beta-neuraminate(2-) + ganglioside GM1 ⇌ CMP + GD1b + H+  (cytosol)
   Genes: CDF6503_RS0105215

2. GD2 synthase
   N-Acetyl-D-galactosaminyl-1,4-beta-N-acetylneuraminyl-2,3-alpha-D- galactosyl-1,4-beta-D-glucosylceramide + CMP-N-acetyl-beta-neuraminate(2-) ⇌ CMP + GD2 + H+  (cytosol)
   Genes: CDF6503_RS0105215

3. GQ1 synthase
   CMP-N-acetyl-beta-neuraminate(2-) + GT1a ⇌ CMP + GQ1 + H+  (cytosol)
   Genes: CDF6503_RS0105215

4. GT1b synthase
   CMP-N-acetyl-beta-neuraminate(2-) + N-acetylneuraminosyl-D-galactosyl-N-acetyl-D-galactosaminyl-(N-acetylneuraminosyl)-D-galactosyl-D-glucosylceramide dianion ⇌ CMP + GT1b + H+  (cytosol)
   Genes: CDF6503_RS0105215

5. Sialidase, Cytosol (Neu2)
   GT1b + H2O → N-acetylneuraminate + GD1b  (cytosol)
   Genes: CDF6503_RS0116520 or WP_038810458.1 or CDF6503_RS0107915 or WP_038811968.1 or WP_085051637.1 or CDF6503_RS0104550

Genes: CDF6503_RS0105215, CDF6503_RS0116520, WP_038810458.1, CDF6503_RS0107915, WP_038811968.1, WP_085051637.1, CDF6503_RS0104550